Exopolysaccharide biosynthesis - Mannheimia haemolytica USDA-ARS-USMARC-184
KEGG pathway mhat00543
Organism: Mannheimia haemolytica USDA-ARS-USMARC-184 (Prokaryotes > Bacteria > other Gammaproteobacteria > Mannheimia)
Projected from a reference pathway through KEGG orthologs, so not all of it need apply to this organism.
Class: Metabolism > Glycan biosynthesis and metabolism

## Genes
cysE (B824_4690): serine O-acetyltransferase [K00640; EC 2.3.1.30]
wecA (B824_3550): UDP-N-acetylglucosamine--undecaprenyl-phosphate N-acetylglucosaminephosphotransferase [K02851; EC 2.7.8.33, 2.7.8.35]
wecG (B824_3630): lipopolysaccharide N-acetylmannosaminouronosyltransferase [K02852; EC 2.4.1.180]
B824_3610: TDP-Fuc4NAc--lipid II Fuc4NAc transferase [K12582; EC 2.4.1.325]
